2014_06_19_bad_fd_off (marichards/methanococcus): Arginine and proline metabolism
Organism: an organism or community that the file does not name
12 reactions and 8 genes.
The model file names no subsystems; reactions are grouped by the subsystem or pathway that their identifiers have in BiGG, VMH, KEGG or MetaCyc, so a group may be only a fragment of its pathway.

1. N2-Acetyl-L-ornithine:2-oxoglutarate aminotransferase (rxn01637_c0), EC 2.6.1.11
   2-Oxoglutarate + N-Acetylornithine <=> L-Glutamate + 2-Acetamido-5-oxopentanoate  (cytosol)
   Genes: mmp1101

2. Acetyl-CoA:L-glutamate N-acetyltransferase (rxn00192_c0), EC 2.3.1.1
   Acetyl-CoA + L-Glutamate => H + CoA + N-Acetyl-L-glutamate  (cytosol)
   Genes: mmp0897

3. N2-Acetyl-L-ornithine:L-glutamate N-acetyltransferase (rxn01636_c0), EC 2.3.1.35
   L-Glutamate + N-Acetylornithine <=> N-Acetyl-L-glutamate + Ornithine  (cytosol)
   Genes: mmp0897

4. ATP:N-acetyl-L-glutamate 5-phosphotransferase (rxn01917_c0), EC 2.7.2.8
   H + ATP + N-Acetyl-L-glutamate <=> ADP + n-acetylglutamyl-phosphate  (cytosol)
   Genes: mmp0063

5. N-Acetyl-L-glutamate-5-semialdehyde:NADP+ 5-oxidoreductase (rxn02465_c0), EC 1.2.1.38
   NADPH + n-acetylglutamyl-phosphate => NADP + Phosphate + 2-Acetamido-5-oxopentanoate  (cytosol)
   Genes: mmp0116

6. Carbamoyl-phosphate:L-ornithine carbamoyltransferase (rxn01019_c0), EC 2.1.3.3
   Carbamoylphosphate + Ornithine => 2 H + Phosphate + Citrulline  (cytosol)
   Genes: mmp0553

7. N2-Acetyl-L-ornithine amidohydrolase (rxn00469_c0), EC 3.5.1.14, 3.5.1.16
   H2O + N-Acetylornithine <=> Acetate + Ornithine  (cytosol)
   Genes: mmp1398

8. L-Ornithine carboxy-lyase (rxn00470_c0), EC 4.1.1.17
   H + Ornithine => CO2 + Putrescine  (cytosol)

9. L-Ornithine ammonia-lyase(cyclizing) (rxn00471_c0), EC 4.3.1.12
   Ornithine => H + NH3 + L-Proline  (cytosol)

10. L-glutamate 5-semialdehyde dehydratase (spontaneous) (rxn02374_c0)
   L-Glutamate5-semialdehyde => H + H2O + 1-Pyrroline-5-carboxylate  (cytosol)

11. Arginine carboxy-lyase (rxn00405_c0), EC 4.1.1.19
   H + L-Arginine => CO2 + Agmatine  (cytosol)
   Genes: mmp1582

12. Agmatine amidinohydrolase (rxn00858_c0), EC 3.5.3.11
   H2O + Agmatine => Putrescine + Urea  (cytosol)
   Genes: mmp1585

Genes: mmp1101, mmp0897, mmp0116, mmp0553, mmp1398, mmp0063, mmp1585, mmp1582